Cardiolipin Biosynthesis CL(16:0/a-17:0/i-22:0/25:0) (SMP0639357)

Organism: Rattus norvegicus
Category: Metabolite Pathway / Metabolic
Propagated by homology from SMP0208501

Summary
Cardiolipin (CL) is an important component of the inner mitochondrial membrane where it constitutes about 20% of the total lipid composition. It is essential for the optimal function of numerous enzymes that are involved in mitochondrial energy metabolism (Wikipedia). Cardiolipin biosynthesis occurs mainly in the mitochondria, but there also exists an alternative synthesis route for CDP-diacylglycerol that takes place in the endoplasmic reticulum. This second route may supplement this pathway. All membrane-localized enzymes are coloured dark green in the image. First, dihydroxyacetone phosphate (or glycerone phosphate) from glycolysis is used by the cytosolic enzyme glycerol-3-phosphate dehydrogenase [NAD(+)] to synthesize sn-glycerol 3-phosphate. Second, the mitochondrial outer membrane enzyme glycerol-3-phosphate acyltransferase esterifies an acyl-group to the sn-1 position of sn-glycerol 3-phosphate to form 1-acyl-sn-glycerol 3-phosphate (lysophosphatidic acid or LPA). Third, the enzyme 1-acyl-sn-glycerol-3-phosphate acyltransferase converts LPA into phosphatidic acid (PA or 1,2-diacyl-sn-glycerol 3-phosphate) by esterifying an acyl-group to the sn-2 position of the glycerol backbone. PA is then transferred to the inner mitochondrial membrane to continue cardiolipin synthesis. Fourth, magnesium-dependent phosphatidate cytidylyltransferase catalyzes the conversion of PA into CDP-diacylglycerol. Fifth, CDP-diacylglycerol--glycerol-3-phosphate 3-phosphatidyltransferase synthesizes phosphatidylglycerophosphate (PGP). Sixth, phosphatidylglycerophosphatase and protein-tyrosine phosphatase dephosphorylates PGP to form phosphatidylglycerol (PG). Last, cardiolipin synthase catalyzes the synthesis of cardiolipin by transferring a phosphatidyl group from a second CDP-diacylglycerol to PG. It requires a divalent metal cation cofactor.

References
PMID 15057822, PMID 22673903, PMID 15489334, PMID 15632090